# C5-Branched dibasic acid metabolism - Pasteurella multocida subsp. multocida Pm70
KEGG pathway pmu00660
Organism: Pasteurella multocida subsp. multocida Pm70 (Prokaryotes > Bacteria > other Gammaproteobacteria > Pasteurella)
Genes are placed on KEGG's reference pathway by orthology. The organism may not use every step.
Class: Metabolism > Carbohydrate metabolism

Isoleucine biosynthesis, pyruvate => 2-oxobutanoate (module M00535, partly present)
(1) Pyruvate => (R)-2-Methylmalate. Reaction R07399. No gene is listed for this step.
(2) (R)-2-Methylmalate <=> 2-Methylmaleate. (R)-2-Methylmalate <=> 2-Methylmaleate + H2O (R03896, EC 4.2.1.35). Catalysed by 3-isopropylmalate/(R)-2-methylmalate dehydratase large subunit: leuC (PM1960); 3-isopropylmalate/(R)-2-methylmalate dehydratase small subunit: leuD (PM1959).
(3) 2-Methylmaleate <=> D-erythro-3-Methylmalate. 2-Methylmaleate + H2O <=> D-erythro-3-Methylmalate (R03898, EC 4.2.1.35). Catalysed by 3-isopropylmalate/(R)-2-methylmalate dehydratase large subunit: leuC; 3-isopropylmalate/(R)-2-methylmalate dehydratase small subunit: leuD.
(4) D-erythro-3-Methylmalate <=> 2-Oxobutanoate. 2-Oxobutanoate + CO2 + NADH + H+ <=> D-erythro-3-Methylmalate + NAD+ (R00994, EC 1.1.1.85). Catalysed by 3-isopropylmalate dehydrogenase: leuB (PM1961).

Further reactions
* Pyruvate => (S)-2-Acetolactate. (S)-2-Acetolactate + CO2 <=> 2 Pyruvate (R00226, EC 2.2.1.6). Catalysed by acetolactate synthase I/II/III large subunit: ilvI (PM0870), ilvG (PM1628); acetolactate synthase I/III small subunit: ilvH (PM0869); acetolactate synthase II small subunit: ilvM (PM1627).
* Itaconate <=> Itaconyl-CoA. ATP + Itaconate + CoA <=> ADP + Orthophosphate + Itaconyl-CoA (R02404, EC 6.2.1.5). Catalysed by succinyl-CoA synthetase alpha subunit: sucD (PM0281); succinyl-CoA synthetase beta subunit: sucC (PM0280).
